One subsystem of Coprosoma_intestinipullorum_corn_gapFilled_adapted (ParkinsonLab/Chicken_microbiome), a genome-scale metabolic model of an organism or community that the file does not name: 3 reactions and 1 gene.

1. 3-oxoadipate:NAD+ oxidoreductase, EC 1.3.1.32
   H+ + NADH + Maleylacetate -> NAD + 3-Oxoadipate  (cytosol)
   Genes: k141_269_15434_16861
   KEGG R02988; MetaNetX MNXR107871

2. 3-oxoadipate:NADP+ oxidoreductase, EC 1.3.1.32
   H+ + NADPH + Maleylacetate -> NADP + 3-Oxoadipate  (cytosol)
   Genes: k141_269_15434_16861
   KEGG R02989; MetaNetX MNXR107872

3. maleylacetate reductase, EC 1.3.1.32
   H+ + NADH + 5-Methylmaleylacetate -> NAD + 2-Methyl-3-oxoadipate  (cytosol)
   Genes: k141_269_15434_16861

Subsystem: 2,4,5-trichlorophenoxyacetate degradation